TCA cycle VIII (Chlamydia) in an organism or community that the file does not name
Subsystem of filtered-Reactions.tbl (DriesClose/Validation-PaRMMoSaHN), a genome-scale metabolic model of an organism or community that the file does not name. It holds 14 reactions and 8 genes.

- 2-Oxoglutarate + L-Aspartate <-> L-Glutamate + Oxaloacetate in the cytosol. L-Aspartate:2-oxoglutarate aminotransferase (EC 2.6.1.1), encoded by EGBHEG_00200 or EGBHEG_09735 or EGBHEG_10665.
- 2-Oxoglutarate + L-Phenylalanine <-> L-Glutamate + Phenylpyruvate in the cytosol. L-Phenylalanine:2-oxoglutarate aminotransferase (EC 2.6.1.1, 2.6.1.57, 2.6.1.27), encoded by EGBHEG_00200 or EGBHEG_09735 or EGBHEG_10665.
- 2-Oxoglutarate + L-Tyrosine <-> L-Glutamate + p-hydroxyphenylpyruvate in the cytosol. L-Tyrosine:2-oxoglutarate aminotransferase (EC 2.6.1.1), encoded by EGBHEG_00200 or EGBHEG_09735 or EGBHEG_10665.
- 2-Oxoglutarate + L-Cysteine <-> L-Glutamate + Mercaptopyruvate in the cytosol. L-Cysteine:2-oxoglutarate aminotransferase (EC 2.6.1.1), encoded by EGBHEG_00200 or EGBHEG_09735 or EGBHEG_10665.
- 2-Oxoglutarate + L-Cysteate <-> L-Glutamate + 3-Sulfopyruvate in the cytosol. L-Cysteate:2-oxoglutarate aminotransferase (EC 2.6.1.1), encoded by EGBHEG_00200 or EGBHEG_09735 or EGBHEG_10665.
- 2-Oxoglutarate + 3-Sulfinoalanine <-> L-Glutamate + 3-Sulfinopyruvate in the cytosol. 3-Sulfino-L-alanine:2-oxoglutarate aminotransferase (EC 2.6.1.1), encoded by EGBHEG_00200 or EGBHEG_09735 or EGBHEG_10665.
- 2-Oxoglutarate + (2S,4R)-2-amino-4-hydroxypentanedioate <-> L-Glutamate + (2R)-2-hydroxy-4-oxopentanedioate in the cytosol. L-erythro-4-Hydroxyglutamate:2-oxoglutarate aminotransferase (EC 2.6.1.1), encoded by EGBHEG_00200 or EGBHEG_09735 or EGBHEG_10665.
- L-Malate <-> H2O + Fumarate in the cytosol. (S)-malate hydro-lyase (fumarate-forming) (EC 4.2.1.2), encoded by EGBHEG_02865 or EGBHEG_15415 or EGBHEG_15620.
- Fumarate + Menaquinol 8 -> Succinate + Menaquinone 8 in the cytosol. fumarate reductase (EC 1.3.5.1), encoded by EGBHEG_17090 or EGBHEG_17095.
- Succinate + Ubiquinone-8 -> Fumarate + Ubiquinol-8 in the cytosol. fumarate reductase complex (i.e. FRD, involved in anaerobic respiration, repressed in aerobic respiration) (EC 1.3.5.1), encoded by EGBHEG_17090 or EGBHEG_17095.
- Fumarate + 2-Demethylmenaquinol 8 -> Succinate + 2-Demethylmenaquinone 8 in the cytosol. fumarate reductase (EC 1.3.5.1), encoded by EGBHEG_17090 or EGBHEG_17095.
- Succinate + Ubiquinone-6 -> Fumarate + Ubiquinol-6 in the cytosol. Succinic dehydrogenase (EC 1.3.5.1), encoded by EGBHEG_17090 or EGBHEG_17095.
- Fumarate [cytosol] + mql7 [extracellular space] <-> Succinate [cytosol] + Menaquinone 7 [extracellular space]. succinate dehydrogenase (menaquinol 7:0 proton) (EC 1.3.5.1), encoded by EGBHEG_17090 or EGBHEG_17095.
- Fumarate [cytosol] + methymenaquinol 7 [extracellular space] -> Succinate [cytosol] + methylmenaquinone 7 [extracellular space]. succinate dehydrogenase (methylmenaquinol 7: 0proton) (EC 1.3.5.1), encoded by EGBHEG_17090 or EGBHEG_17095.